# Metabolic pathways - Chlorocebus sabaeus (green monkey) (part 14 of 14)
KEGG pathway csab01100
Organism: Chlorocebus sabaeus (green monkey) (Eukaryotes > Animals > Mammals > Primates)
Genes are placed on KEGG's reference pathway by orthology. The organism may not use every step.

Further reactions
  Allopregnanolone <=> 5alpha-Pregnane-3alpha,17alpha-diol-20-one. Allopregnanolone + [Reduced NADPH---hemoprotein reductase] + Oxygen <=> 5alpha-Pregnane-3alpha,17alpha-diol-20-one + [Oxidized NADPH---hemoprotein reductase] + H2O (R13213, EC 1.14.14.19). Catalysed by steroid 17alpha-monooxygenase / 17alpha-hydroxyprogesterone deacetylase: CYP17A1.
  5alpha-Pregnan-20alpha-ol-3-one <=> 5alpha-Pregnane-3alpha,20alpha-diol. 5alpha-Pregnan-20alpha-ol-3-one + NADPH + H+ <=> 5alpha-Pregnane-3alpha,20alpha-diol + NADP+ (R08960, EC 1.1.1.213). Catalysed by aldo-keto reductase family 1 member C3: AKR1C3, AKR1C8, 103237816.
  5alpha-Pregnane-3alpha,20alpha-diol <=> Allopregnanolone. 5alpha-Pregnane-3alpha,20alpha-diol + NADP+ <=> Allopregnanolone + NADPH + H+ (R08959, EC 1.1.1.149). Catalysed by 20alpha/3alpha-hydroxysteroid dehydrogenase / dihydrodiol dehydrogenase: 103237807, 103237808.
  N-Acetyl-D-galactosamine <=> N-Acetyl-alpha-D-galactosamine 1-phosphate. N-Acetyl-D-galactosamine + ATP <=> N-Acetyl-alpha-D-galactosamine 1-phosphate + ADP (R08967, EC 2.7.1.157). Catalysed by N-acetylgalactosamine kinase: GALK2 (103245645).
  Links Long-chain acyl-CoA and CoA. Long-chain acyl-CoA + H2O <=> Long-chain fatty acid + CoA (R09450, EC 3.1.2.2). Catalysed by acyl-coenzyme A thioesterase 1/2/4: ACOT4, 103229306; acyl-coenzyme A thioesterase THEM4: 103224017; acyl-coenzyme A thioesterase 7: ACOT7, 103246191; acyl-coenzyme A thioesterase MBLAC2: MBLAC2 (103224497).
  Prostaglandin F2alpha <=> Prostaglandin H2. Thioredoxin + Prostaglandin H2 <=> Thioredoxin disulfide + Prostaglandin F2alpha (R09506, EC 1.11.1.20). Catalysed by prostamide/prostaglandin F2alpha synthase: PRXL2B (103225752).
  FADH2 <=> FAD. FAD + NADPH + H+ <=> FADH2 + NADP+ (R09520, EC 1.5.1.30). Catalysed by biliverdin reductase / flavin reductase: BLVRB.
  Phosphatidylinositol-3,4,5-trisphosphate <=> 1-Phosphatidyl-1D-myo-inositol 3,4-bisphosphate. Phosphatidylinositol-3,4,5-trisphosphate + H2O <=> 1-Phosphatidyl-1D-myo-inositol 3,4-bisphosphate + Orthophosphate (R09827, EC 3.1.3.36, 3.1.3.86). Catalysed by inositol polyphosphate 5-phosphatase INPP5B/F: INPP5B, OCRL; phosphatidylinositol-3,4,5-trisphosphate 5-phosphatase 1: INPP5D (103218100); phosphatidylinositol-3,4,5-trisphosphate 5-phosphatase 2: INPPL1 (103247996); inositol polyphosphate 5-phosphatase INPP5E: INPP5E; synaptojanin: SYNJ1, SYNJ2.
  Leukotriene C4 <=> Leukotriene D4. Leukotriene C4 + H2O <=> Leukotriene D4 + L-Glutamate (R09875, EC 3.4.19.14). Catalysed by gamma-glutamyltranspeptidase / glutathione hydrolase / leukotriene-C4 hydrolase: 103223055, GGT1, GGT5, 103247573.
  2,3-Epoxymenaquinone <=> Menaquinol. 2,3-Epoxymenaquinone + Gla protein + H2O <=> Menaquinol + Gla protein precursor + CO2 + Oxygen (R09991, EC 4.1.1.90). Catalysed by vitamin K-dependent gamma-carboxylase: GGCX.
  2,3-Epoxymenaquinone <=> Menaquinone. 2,3-Epoxymenaquinone + Dithiothreitol <=> Menaquinone + Oxidized dithiothreitol + H2O (R09992, EC 1.17.4.4). Catalysed by vitamin-K-epoxide reductase (warfarin-sensitive): VKORC1, VKORC1L1, 103246572, 103246927.
  Linamarin <=> Acetone cyanohydrin. Linamarin + H2O <=> Acetone cyanohydrin + beta-D-Glucose (R10040, EC 3.2.1.21). Catalysed by beta-glucosidase: 103246284.
  N-Acetylaspartylglutamylglutamate <=> N-Acetylaspartylglutamate. N-Acetylaspartylglutamylglutamate + H2O <=> N-Acetylaspartylglutamate + L-Glutamate (R10688, EC 3.4.17.21). Catalysed by glutamate carboxypeptidase II (folate hydrolase 1): FOLH1 (103248197).
  N-Acetylaspartylglutamate <=> N-Acetyl-L-aspartate. ATP + N-Acetyl-L-aspartate + L-Glutamate <=> ADP + Orthophosphate + N-Acetylaspartylglutamate (R10678, EC 6.3.2.41, 6.3.2.42). Catalysed by beta-citrylglutamate/N-acetylaspartylglutamate synthase: RIMKLB; N-acetylaspartylglutamate/N-acetylaspartylglutamylglutamate synthase: RIMKLA (103225007).
  N-Acetylaspartylglutamate <=> N-Acetyl-L-aspartate. N-Acetylaspartylglutamate + H2O <=> N-Acetyl-L-aspartate + L-Glutamate (R10687, EC 3.4.17.21). Catalysed by glutamate carboxypeptidase II (folate hydrolase 1): FOLH1.
  N-Acetylaspartylglutamylglutamate <=> N-Acetylaspartylglutamate. ATP + N-Acetylaspartylglutamate + L-Glutamate <=> ADP + Orthophosphate + N-Acetylaspartylglutamylglutamate (R10693, EC 6.3.2.42). Catalysed by N-acetylaspartylglutamate/N-acetylaspartylglutamylglutamate synthase: RIMKLA.
  Very-long-chain (3R)-3-hydroxyacyl-CoA <=> Very-long-chain 3-oxoacyl-CoA. Very-long-chain (3R)-3-hydroxyacyl-CoA + NADP+ <=> Very-long-chain 3-oxoacyl-CoA + NADPH + H+ (R10826, EC 1.1.1.330). Catalysed by 17beta-estradiol 17-dehydrogenase / very-long-chain 3-oxoacyl-CoA reductase: HSD17B12.
  Very-long-chain (3R)-3-hydroxyacyl-CoA <=> Very-long-chain trans-2,3-dehydroacyl-CoA. Very-long-chain (3R)-3-hydroxyacyl-CoA <=> Very-long-chain trans-2,3-dehydroacyl-CoA + H2O (R10827, EC 4.2.1.134). Catalysed by very-long-chain (3R)-3-hydroxyacyl-CoA dehydratase: HACD4 (103219384), HACD2 (103228165), HACD1 (103237958), HACD3 (103245466).
  1-Phosphatidyl-1D-myo-inositol 3,5-bisphosphate <=> 1-Phosphatidyl-1D-myo-inositol 5-phosphate. 1-Phosphatidyl-1D-myo-inositol 3,5-bisphosphate + H2O <=> 1-Phosphatidyl-1D-myo-inositol 5-phosphate + Orthophosphate (R10928, EC 3.1.3.95). Catalysed by myotubularin: MTM1; myotubularin-related protein 1/2: MTMR1 (103232740), MTMR2 (103248282); myotubularin-related protein 3/4: MTMR3 (103223153), MTMR4 (103242843); myotubularin-related protein 6/7/8: MTMR7 (103215386), MTMR8 (103232084), MTMR6 (103249032); myotubularin-related protein 14: MTMR14 (103227971).
  1-Phosphatidyl-1D-myo-inositol 5-phosphate <=> 1-Phosphatidyl-D-myo-inositol 4,5-bisphosphate. ATP + 1-Phosphatidyl-1D-myo-inositol 5-phosphate <=> ADP + 1-Phosphatidyl-D-myo-inositol 4,5-bisphosphate (R05803, EC 2.7.1.149). Catalysed by 1-phosphatidylinositol-5-phosphate 4-kinase: PIP4K2A (103238000), PIP4K2C (103238583), PIP4K2B (103243560).
  (S)-2-Aminobutanoate <=> 2-Oxobutanoate. (S)-2-Aminobutanoate + 2-Oxoglutarate <=> 2-Oxobutanoate + L-Glutamate (R10991, EC 2.6.1.42). Catalysed by branched-chain amino acid aminotransferase: BCAT1, BCAT2.
  (S)-2-Aminobutanoate <=> 2-Oxobutanoate. L-Alanine + 2-Oxobutanoate <=> Pyruvate + (S)-2-Aminobutanoate (R10992, EC 2.6.1.44). Catalysed by alanine-glyoxylate transaminase / (R)-3-amino-2-methylpropionate-pyruvate transaminase: AGXT2.
  (S)-2-Aminobutanoate <=> gamma-L-Glutamyl-L-2-aminobutyrate. ATP + L-Glutamate + (S)-2-Aminobutanoate <=> ADP + Orthophosphate + gamma-L-Glutamyl-L-2-aminobutyrate (R10993, EC 6.3.2.2). Catalysed by glutamate---cysteine ligase catalytic subunit: GCLC; glutamate---cysteine ligase regulatory subunit: GCLM.
  gamma-L-Glutamyl-L-2-aminobutyrate <=> Ophthalmate. ATP + gamma-L-Glutamyl-L-2-aminobutyrate + Glycine <=> ADP + Orthophosphate + Ophthalmate (R10994, EC 6.3.2.3). Catalysed by glutathione synthase: GSS.
  Isomaltose <=> D-Glucose. Isomaltose + H2O <=> alpha-D-Glucose + D-Glucose (R01718, EC 3.2.1.10). Catalysed by sucrase-isomaltase: SI.
  1-Phosphatidyl-1D-myo-inositol 3,5-bisphosphate <=> 1-Phosphatidyl-1D-myo-inositol 3-phosphate. 1-Phosphatidyl-1D-myo-inositol 3,5-bisphosphate + H2O <=> 1-Phosphatidyl-1D-myo-inositol 3-phosphate + Orthophosphate (R12124, EC 3.1.3.-). Catalysed by phosphatidylinositol 3,5-bisphosphate 5-phosphatase: FIG4 (103240600).
  Polyprenol <=> Dolichol. Dolichol + NADP+ <=> Polyprenol + NADPH + H+ (R12299, EC 1.3.1.94). Catalysed by 3-oxo-5-alpha-steroid 4-dehydrogenase 3 / polyprenol reductase: SRD5A3.
  Dolichol <=> Dolichyl phosphate. CTP + Dolichol <=> CDP + Dolichyl phosphate (R01018, EC 2.7.1.108). Catalysed by dolichol kinase: DOLK (103239779).
  Dolichol <=> Dolichal. Dolichol + NADP+ <=> Dolichal + NADPH + H+ (R13403, EC 1.1.1.441). Catalysed by polyprenol dehydrogenase [NAD(P)H]: DHRSX (103231531).
  Dolichal <=> ditrans,polycis-Polyprenal. Dolichal + NADP+ <=> ditrans,polycis-Polyprenal + NADPH + H+ (R13444, EC 1.3.1.94). Catalysed by 3-oxo-5-alpha-steroid 4-dehydrogenase 3 / polyprenol reductase: SRD5A3.
  C22972 <=> C22966 + Hexadecanoic acid. C22972 + H2O <=> C22966 + Hexadecanoic acid (R12687, EC 3.-.-.-). Catalysed by GPI inositol-deacylase: PGAP1.
  C22966 <=> C22967. C22966 + H2O <=> C22967 + Unsaturated fatty acid (R13395, EC 3.1.1.-). Catalysed by post-GPI attachment to proteins factor 3: PGAP3.
  Daidzin <=> Daidzein. Daidzin + H2O <=> Daidzein + beta-D-Glucose (R13051, EC 3.2.1.21). Catalysed by beta-glucosidase: 103246284.
  Sialyl-3-paragloboside <=> IV4GalNAcb-SPG ganglioside. Sialyl-3-paragloboside + UDP-N-acetyl-D-galactosamine <=> IV4GalNAcb-SPG ganglioside + UDP (R13169, EC 2.4.1.165). Catalysed by beta-1,4-N-acetylgalactosaminyltransferase 2: B4GALNT2 (103243634).
  Globo-H <=> Globo-A. Globo-H + UDP-N-acetyl-D-galactosamine <=> Globo-A + UDP (R13171, EC 2.4.1.40). Catalysed by histo-blood group ABO system transferase: ABO.
  Globo-H <=> Globo-B. Globo-H + UDP-D-galactose <=> Globo-B + UDP (R13172, EC 2.4.1.37). Catalysed by histo-blood group ABO system transferase: ABO.
  Type II A antigen <=> III3,IV2Fuca,IV3GalNAca-nLc4-Cer. Type II A antigen + GDP-L-fucose <=> III3,IV2Fuca,IV3GalNAca-nLc4-Cer + GDP (R13173, EC 2.4.1.65). Catalysed by galactoside 3(4)-fucosyltransferase 3: 103233750.
  5alpha-Pregnane-3,20-dione <=> 5alpha-Pregnan-17alpha-ol-3,20-dione. 5alpha-Pregnane-3,20-dione + [Reduced NADPH---hemoprotein reductase] + Oxygen <=> 5alpha-Pregnan-17alpha-ol-3,20-dione + [Oxidized NADPH---hemoprotein reductase] + H2O (R13212, EC 1.14.14.19). Catalysed by steroid 17alpha-monooxygenase / 17alpha-hydroxyprogesterone deacetylase: CYP17A1.
  (GlcN)1 (Man)3 (EtN)2 (P)2 (protein)1 (Ino-P)1 <=> (GalNAc)1 (GlcN)1 (Man)3 (EtN)2 (P)2 (protein)1 (Ino-P)1. UDP-N-acetyl-D-galactosamine + G13046 <=> UDP + G13350 (R13390). Catalysed by post-GPI attachment to proteins factor 4: PGAP4 (103219110).
  (GalNAc)1 (GlcN)1 (Man)3 (EtN)2 (P)2 (protein)1 (Ino-P)1 <=> (Gal)1 (GalNAc)1 (GlcN)1 (Man)3 (EtN)2 (P)2 (protein)1 (Ino-P)1. UDP-D-galactose + G13350 <=> UDP + G13351 (R13391, EC 2.4.1.62). Catalysed by ganglioside galactosyltransferase: B3GALT4.
  Polyprenol <=> ditrans,polycis-Polyprenal. Polyprenol + NAD+ <=> ditrans,polycis-Polyprenal + NADH + H+ (R13402, EC 1.1.1.441). Catalysed by polyprenol dehydrogenase [NAD(P)H]: DHRSX.
  21-Deoxycortisol <=> 11beta-Hydroxyandrost-4-ene-3,17-dione. 21-Deoxycortisol + [Reduced NADPH---hemoprotein reductase] + Oxygen <=> 11beta-Hydroxyandrost-4-ene-3,17-dione + Acetate + [Oxidized NADPH---hemoprotein reductase] + H2O (R13460, EC 1.14.14.32). Catalysed by steroid 17alpha-monooxygenase / 17alpha-hydroxyprogesterone deacetylase: CYP17A1.
  Acyl-[acyl-carrier protein] + Malonyl-[acyl-carrier protein] <=> 3-Oxoacyl-[acyl-carrier protein] + CO2 + Acyl-carrier protein (R02768, EC 2.3.1.179). Catalysed by 3-oxoacyl-[acyl-carrier-protein] synthase II: OXSM.

Other genes on the map
  UQCRFS1 (103234417): cytochrome b-c1 complex subunit Rieske [K00411; EC 7.1.1.8]
  CYTB (4097500): cytochrome b [K00412]
  CYC1 (103237609): cytochrome c1 [K00413]
  UQCRC1 (103227597): ubiquinol-cytochrome c reductase core protein I [K00414]
  UQCRC2 (103229564): ubiquinol-cytochrome c reductase core protein II [K00415]
  103218927: cytochrome b-c1 complex subunit 6 [K00416]
  UQCRH (103224893): ubiquinol-cytochrome c reductase hinge protein [K00416]
  UQCRB (103237165): cytochrome b-c1 complex subunit 7 [K00417]
  UQCRQ (103244527): ubiquinol-cytochrome c reductase complex III subunit VII [K00418]
  UQCR10 (103223148): ubiquinol-cytochrome c reductase, complex III subunit X [K00419]
  UQCR11 (103233614): cytochrome b-c1 complex subunit 10 [K00420]
  SCD (103216387): stearoyl-CoA desaturase [K00507; EC 1.14.19.1]
  SCD5 (103235891): stearoyl-CoA desaturase 5 [K00507; EC 1.14.19.1]
  B3GAT1 (103248899): beta-1,3-glucuronyltransferase 1 [K00735; EC 2.4.1.135]
  ST6GAL2 (103241198): ST6 beta-galactoside alpha-2,6-sialyltransferase 2 [K00779; EC 2.4.3.1]
  ATP4A (103234521): ATPase H+/K+ transporting alpha subunit [K01542; EC 7.2.2.19]
  ATP4B (103214853): ATPase H+/K+ transporting beta subunit [K01543; EC 7.2.2.19]
  ATP12A (103249015): ATPase H+/K+ transporting non-gastric alpha2 subunit [K01544; EC 7.2.2.19]
  GLCE (103245410): glucuronic acid epimerase [K01793; EC 5.1.3.17]
  ATP8 (4097492): ATP synthase F0 subunit 8 [K02125]
  ATP6 (4097493): ATP synthase F0 subunit 6 [K02126]
  ATP5PB (103224226): ATP synthase, H+ transporting, mitochondrial Fo complex subunit B1 [K02127]
  103214808: ATP synthase F(0) complex subunit C1 [K02128]
  ATP5MC3 (103217364): ATP synthase, H+ transporting, mitochondrial Fo complex subunit C3 (subunit 9) [K02128]
  103233760: ATP synthase F(0) complex subunit C1 [K02128]
  ATP5MC2 (103238407): ATP synthase, H+ transporting, mitochondrial Fo complex subunit C2 (subunit 9) [K02128]
  ATP5MC1 (103243629): ATP synthase, H+ transporting, mitochondrial Fo complex subunit C1 (subunit 9) [K02128]
  ATP5ME (103246518): ATP synthase, H+ transporting, mitochondrial Fo complex subunit E [K02129]
  103224307: ATP synthase subunit f [K02130]
  103245449: ATP synthase subunit f [K02130]
  ATP5MF (103246781): ATP synthase, H+ transporting, mitochondrial Fo complex subunit F2 [K02130]
  ATP5PF (103217773): ATP synthase, H+ transporting, mitochondrial Fo complex subunit F6 [K02131]
  ATP5F1A (103222477): ATP synthase, H+ transporting, mitochondrial F1 complex, alpha subunit 1, cardiac muscle [K02132]
  ATP5F1B (103238538): ATP synthase, H+ transporting, mitochondrial F1 complex, beta polypeptide [K02133; EC 7.1.2.2]
  ATP5F1D (103233597): ATP synthase, H+ transporting, mitochondrial F1 complex, delta subunit [K02134]
  ATP5F1E (103243426): ATP synthase, H+ transporting, mitochondrial F1 complex, epsilon subunit [K02135]
  ATP5F1C (103237855): ATP synthase, H+ transporting, mitochondrial F1 complex, gamma polypeptide 1 [K02136]
  ATP5PO (103216644): ATP synthase, H+ transporting, mitochondrial F1 complex, O subunit [K02137]
  103236222: ATP synthase subunit d [K02138]
  ATP5PD (103243059): ATP synthase, H+ transporting, mitochondrial Fo complex subunit [K02138]
  103222442: ATP synthase subunit g [K02140]
  ATP5MG (103248591): ATP synthase, H+ transporting, mitochondrial Fo complex subunit G [K02140]
  ATP6V1H (103236797): ATPase H+ transporting V1 subunit H [K02144]
  ATP6V1A (103228299): ATPase H+ transporting V1 subunit [K02145; EC 7.1.2.2]
  ATP6V0D1 (103233279): ATPase H+ transporting V0 subunit d1 [K02146]
  ATP6V0D2 (103237075): ATPase H+ transporting V0 subunit d2 [K02146]
  ATP6V1B2 (103215418): ATPase H+ transporting V1 subunit B2 [K02147]
  ATP6V1B1 (103220084): ATPase H+ transporting V1 subunit B1 [K02147]
  ATP6V1C2 (103220817): ATPase H+ transporting V1 subunit C2 [K02148]
  ATP6V1C1 (103237247): ATPase H+ transporting V1 subunit C1 [K02148]
  ATP6V1D (103229206): ATPase H+ transporting V1 subunit [K02149]
  ATP6V1E2 (103220345): ATPase H+ transporting V1 subunit E2 [K02150]
  ATP6V1E1 (103222872): ATPase H+ transporting V1 subunit E1 [K02150]
  ATP6V1F (103226868): ATPase H+ transporting V1 subunit F [K02151]
  ATP6V1G1 (103218965): ATPase H+ transporting V1 subunit G1 [K02152]
  ATP6V1G2 (103221764): ATPase H+ transporting V1 subunit G2 [K02152]
  ATP6V1G3 (103230366): ATPase H+ transporting V1 subunit G3 [K02152]
  ATP6V0E2 (103227203): ATPase H+ transporting V0 subunit e2 [K02153]
  ATP6V0E1 (103244984): ATPase H+ transporting V0 subunit e1 [K02153]
  TCIRG1 (103215553): T-cell immune regulator 1, ATPase H+ transporting V0 subunit a3 [K02154]
  ATP6V0A4 (103227405): ATPase H+ transporting V0 subunit a4 [K02154]
  ATP6V0A2 (103239340): ATPase H+ transporting V0 subunit a2 [K02154]
  ATP6V0A1 (103243409): ATPase H+ transporting V0 subunit a1 [K02154]
  103221492: V-type proton ATPase 16 kDa proteolipid subunit-like [K02155]
  ATP6V0C (103226843): ATPase H+ transporting V0 subunit c [K02155]
  COX1 (4097490): cytochrome c oxidase subunit I [K02256; EC 7.1.1.9]
  COX11 (103242898): COX11, cytochrome c oxidase copper chaperone [K02258]
  COX17 (103228222): COX17, cytochrome c oxidase copper chaperone [K02260]
  COX2 (4097491): cytochrome c oxidase subunit II [K02261]
  COX3 (4097494): cytochrome c oxidase subunit III [K02262]
  COX4I1 (103233412): cytochrome c oxidase subunit 4 isoform 1 [K02263]
  COX4I2 (103248003): cytochrome c oxidase subunit 4I2 [K02263]
  COX5A (103245320): cytochrome c oxidase subunit 5A, mitochondrial [K02264]
  COX5B (103241089): cytochrome c oxidase subunit 5B [K02265]
  COX6A2 (103231423): cytochrome c oxidase subunit 6A2 [K02266]
  COX6A1 (103239250): cytochrome c oxidase subunit 6A1 [K02266]
  COX6B2 (103235309): cytochrome c oxidase subunit 6B2 [K02267]
  103242353: uncharacterized protein LOC103242353 [K02267]
  COX6C (103237200): cytochrome c oxidase subunit 6C [K02268]
  COX7A2L (103220405): cytochrome c oxidase subunit 7A2 like [K02270]
  COX7A2 (103243885): cytochrome c oxidase subunit 7A2, mitochondrial [K02270]
  COX7B (103232235): cytochrome c oxidase subunit 7B, mitochondrial [K02271]
  COX7B2 (103246147): cytochrome c oxidase subunit 7B2, mitochondrial [K02271]
  103231597: cytochrome c oxidase subunit 7C [K02272]
  COX8C (103229590): cytochrome c oxidase subunit 8C [K02273]
  FUOM (103245969): fucose mutarotase [K02431; EC 5.1.3.29]
  GNPDA1 (103244710): glucosamine-6-phosphate deaminase 1 [K02564; EC 3.5.99.6]
  GNPDA2 (103246154): glucosamine-6-phosphate deaminase 2 [K02564; EC 3.5.99.6]
  NDST1 (103244797): N-deacetylase and N-sulfotransferase 1 [K02576; EC 3.5.1.-, 2.8.2.8]
  NDST2 (103215989): N-deacetylase and N-sulfotransferase 2 [K02577; EC 3.5.1.-, 2.8.2.8]
  NDST3 (103236166): N-deacetylase and N-sulfotransferase 3 [K02578; EC 3.5.1.-, 2.8.2.8]
  NDST4 (103236155): N-deacetylase and N-sulfotransferase 4 [K02579; EC 3.5.1.-, 2.8.2.8]
  SLC33A1 (103241436): solute carrier family 33 member 1 [K03372; EC 2.3.1.-]
  ATP6V0B (103224952): ATPase H+ transporting V0 subunit b [K03661]
  ATP6AP1 (103247438): ATPase H+ transporting accessory protein 1 [K03662]
  ST3GAL6 (103228470): ST3 beta-galactoside alpha-2,3-sialyltransferase 6 [K03792; EC 2.4.3.6]
  NDUFS4 (103221350): NADH:ubiquinone oxidoreductase subunit S4 [K03937]
  103228810: NADH dehydrogenase [ubiquinone] iron-sulfur protein 5 [K03938]
  103236524: NADH dehydrogenase [ubiquinone] iron-sulfur protein 5-like [K03938]
  NDUFS6 (103214941): NADH:ubiquinone oxidoreductase subunit S6 [K03939]
  NDUFV3 (103219478): NADH:ubiquinone oxidoreductase subunit V3 [K03944]
  NDUFA1 (103247345): NADH:ubiquinone oxidoreductase subunit A1 [K03945]
  NDUFA2 (103244665): NADH:ubiquinone oxidoreductase subunit A2 [K03946]
  NDUFA3 (103235239): NADH:ubiquinone oxidoreductase subunit A3 [K03947]
  103244309: NADH dehydrogenase [ubiquinone] 1 alpha subcomplex subunit 3 [K03947]
  COXFA4 (103226480): NDUFA4, mitochondrial complex associated [K03948]
  COXFA4L2 (103238561): NDUFA4, mitochondrial complex associated like 2 [K03948]
  103244129: NADH dehydrogenase [ubiquinone] 1 alpha subcomplex subunit 4 [K03948]
  103219870: uncharacterized LOC103219870 [K03949]
  NDUFA5 (103226813): NADH:ubiquinone oxidoreductase subunit A5 [K03949]
  NDUFA6 (103223414): NADH:ubiquinone oxidoreductase subunit A6 [K03950]
  103225256: NADH dehydrogenase [ubiquinone] 1 alpha subcomplex subunit 6-like [K03950]
  NDUFA7 (103233836): NADH:ubiquinone oxidoreductase subunit A7 [K03951]
  NDUFA8 (103218895): NADH:ubiquinone oxidoreductase subunit A8 [K03952]
  NDUFA9 (103218424): NADH:ubiquinone oxidoreductase subunit A9 [K03953]
  NDUFA10 (103218204): NADH:ubiquinone oxidoreductase subunit A10 [K03954]
  NDUFAB1 (103229745): NADH:ubiquinone oxidoreductase subunit AB1 [K03955]
  NDUFA11 (103233757): NADH:ubiquinone oxidoreductase subunit A11 [K03956]
  NDUFB1 (103229567): NADH:ubiquinone oxidoreductase subunit B1 [K03957]
  NDUFB2 (103227023): NADH:ubiquinone oxidoreductase subunit B2 [K03958]
  NDUFB3 (103217629): NADH:ubiquinone oxidoreductase subunit B3 [K03959]
  103228104: NADH dehydrogenase [ubiquinone] 1 beta subcomplex subunit 4-like [K03960]
  NDUFB4 (103228205): NADH:ubiquinone oxidoreductase subunit B4 [K03960]
  NDUFB5 (103221202): NADH:ubiquinone oxidoreductase subunit B5 [K03961]
  NDUFB6 (103219306): NADH:ubiquinone oxidoreductase subunit B6 [K03962]
  NDUFB7 (103234046): NADH:ubiquinone oxidoreductase subunit B7 [K03963]
  NDUFB8 (103216390): NADH:ubiquinone oxidoreductase subunit B8 [K03964]
  NDUFB9 (103237406): NADH:ubiquinone oxidoreductase subunit B9 [K03965]
  NDUFB10 (103226429): NADH:ubiquinone oxidoreductase subunit B10 [K03966]
  NDUFC1 (103236278): NADH:ubiquinone oxidoreductase subunit C1 [K03967]
  NDUFC2 (103248104): NADH:ubiquinone oxidoreductase subunit C2 [K03968]
  GPAA1 (103237604): glycosylphosphatidylinositol anchor attachment 1 [K05289]
  PIGK (103224583): phosphatidylinositol glycan anchor biosynthesis class K [K05290]
  PIGS (103242621): phosphatidylinositol glycan anchor biosynthesis class S [K05291]
  PIGT (103245365): phosphatidylinositol glycan anchor biosynthesis class T [K05292]
  PIGU (103248784): phosphatidylinositol glycan anchor biosynthesis class U [K05293]
  103219556: cytochrome c-like [K08738]
  103224843: cytochrome c-like [K08738]
  103225665: cytochrome c-like [K08738]
  103228018: cytochrome c-like [K08738]
  103239827: cytochrome c [K08738]
  103240990: cytochrome c-like [K08738]
  103244190: cytochrome c-like [K08738]
  B4GALNT3 (103218358): beta-1,4-N-acetyl-galactosaminyltransferase 3 [K09656; EC 2.4.1.244]
  B4GALNT4 (103239139): beta-1,4-N-acetyl-galactosaminyltransferase 4 [K09657; EC 2.4.1.244]
  CHST8 (103234461): carbohydrate sulfotransferase 8 [K09672; EC 2.8.2.-]
  CHST9 (103222604): carbohydrate sulfotransferase 9 [K09673; EC 2.8.2.-]
  CHST10 (103241120): carbohydrate sulfotransferase 10 [K09674; EC 2.8.2.-]
  B3GAT2 (103243928): beta-1,3-glucuronyltransferase 2 [K10157; EC 2.4.1.135]
  FADS1 (103234224): fatty acid desaturase 1 [K10224; EC 1.14.19.44]
  NDUFB11 (103231882): NADH:ubiquinone oxidoreductase subunit B11 [K11351]
  NDUFA12 (103238888): NADH:ubiquinone oxidoreductase subunit A12 [K11352]
  NDUFA13 (103234228): NADH:ubiquinone oxidoreductase subunit A13 [K11353]
  PDHX (103237844): pyruvate dehydrogenase complex component X [K13997]
  PFKFB1 (103232032): 6-phosphofructo-2-kinase/fructose-2,6-biphosphatase 1 [K19028; EC 2.7.1.105, 3.1.3.46]
  PFKFB2 (103230179): 6-phosphofructo-2-kinase/fructose-2,6-biphosphatase 2 [K19029; EC 2.7.1.105, 3.1.3.46]
  PFKFB4 (103227591): 6-phosphofructo-2-kinase/fructose-2,6-biphosphatase 4 [K19030; EC 2.7.1.105, 3.1.3.46]
  FAHD2A (103241057): fumarylacetoacetate hydrolase domain containing 2A [K29029; EC 5.3.2.2]
  103241366: fumarylacetoacetate hydrolase domain-containing protein 2A-like [K29029; EC 5.3.2.2]

Modules complete in this genome
  Steroid hormone biosynthesis, cholesterol => pregnenolone => progesterone (M00107)
  C21-Steroid hormone biosynthesis, progesterone => corticosterone/aldosterone (M00108)
  C21-Steroid hormone biosynthesis, progesterone => cortisol/cortisone (M00109)
  C19/C18-Steroid hormone biosynthesis, pregnenolone => androstenedione => estrone (M00110)
  Serine biosynthesis, glycerate-3P => serine (M00020)
  GABA (gamma-Aminobutyrate) shunt (M00027)
  Thyroid hormone biosynthesis, tyrosine => triiodothyronine/thyroxine (M00043)
  C10-C20 isoprenoid biosynthesis, non-plant eukaryotes (M00367)
  Urea cycle (M00029)
  Methionine degradation (M00035)
  Ubiquinone biosynthesis, eukaryotes, 4-hydroxybenzoate + polyprenyl-PP => ubiquinone (M00128)
  Pyrimidine degradation, uracil => beta-alanine, thymine => 3-aminoisobutanoate (M00046)
  De novo purine biosynthesis, PRPP + glutamine => IMP (M00048)
  Adenine ribonucleotide biosynthesis, IMP => ADP,ATP (M00049)
  Guanine ribonucleotide biosynthesis, IMP => GDP,GTP (M00050)
  Pyrimidine ribonucleotide biosynthesis, UMP => UDP/UTP,CDP/CTP (M00052)
  Inositol phosphate metabolism, PI=> PIP2 => Ins(1,4,5)P3 => Ins(1,3,4,5)P4 (M00130)
  Inositol phosphate metabolism, Ins(1,3,4,5)P4 => Ins(1,3,4)P3 => myo-inositol (M00131)
  Inositol phosphate metabolism, Ins(1,3,4)P3 => phytate (M00132)
  Polyamine biosynthesis, arginine => ornithine => putrescine (M00134)
  Lysine degradation, lysine => saccharopine => acetoacetyl-CoA (M00032)
  Deoxyribonucleotide biosynthesis, ADP/GDP/CDP/UDP => dATP/dGTP/dCTP/dUTP (M00053)
  Methionine salvage pathway (M00034)
  Leucine degradation, leucine => acetoacetate + acetyl-CoA (M00036)
  beta-Oxidation, acyl-CoA synthesis (M00086)
  GABA biosynthesis, eukaryotes, putrescine => GABA (M00135)
  GPI-anchor biosynthesis, core oligosaccharide (M00065)
  Lactosylceramide biosynthesis (M00066)
  C1-unit interconversion, eukaryotes (M00141)
  NADH:ubiquinone oxidoreductase, mitochondria (M00142)
  N-glycan precursor biosynthesis (M00055)
  O-glycan biosynthesis, mucin type core (M00056)
  Glycosaminoglycan biosynthesis, linkage tetrasaccharide (M00057)
  Glycosaminoglycan biosynthesis, chondroitin sulfate backbone (M00058)
  Glycosaminoglycan biosynthesis, heparan sulfate backbone (M00059)
  Cysteine biosynthesis, homocysteine + serine => cysteine (M00338)
  Melatonin biosynthesis, animals, tryptophan => serotonin => melatonin (M00037)
  Tryptophan metabolism, tryptophan => kynurenine => 2-aminomuconate (M00038)
  Catecholamine biosynthesis, tyrosine => dopamine => noradrenaline => adrenaline (M00042)
  Tyrosine degradation, tyrosine => homogentisate (M00044)
  Histidine degradation, histidine => N-formiminoglutamate => glutamate (M00045)
  Creatine pathway (M00047)
  NADH dehydrogenase (ubiquinone) Fe-S protein/flavoprotein complex, mitochondria (M00143)
  NADH dehydrogenase (ubiquinone) 1 alpha subcomplex (M00146)
  NADH dehydrogenase (ubiquinone) 1 beta subcomplex (M00147)
  Succinate dehydrogenase (ubiquinone) (M00148)
  Citrate cycle, first carbon oxidation, oxaloacetate => 2-oxoglutarate (M00010)
  Citrate cycle, second carbon oxidation, 2-oxoglutarate => oxaloacetate (M00011)
  Glycolysis, core module involving three-carbon compounds (M00002)
  Gluconeogenesis, oxaloacetate => fructose-6P (M00003)
  Pentose phosphate pathway (Pentose phosphate cycle) (M00004)
  PRPP biosynthesis, ribose-5P => PRPP (M00005)
  Pentose phosphate pathway, oxidative phase, glucose-6P => ribulose-5P (M00006)
  Glycolysis (Embden-Meyerhof pathway), glucose => pyruvate (M00001)
  Glutathione biosynthesis, glutamate => glutathione (M00118)
  Fatty acid elongation in endoplasmic reticulum (M00415)
  Pentose phosphate pathway, non-oxidative phase, fructose-6P => ribose-5P (M00007)
  Citrate cycle (TCA cycle, Krebs cycle) (M00009)
  Cholecalciferol biosynthesis (M00103)
  Bile acid biosynthesis, cholesterol => cholate/chenodeoxycholate (M00104)
  Conjugated bile acid biosynthesis, cholate => taurocholate/glycocholate (M00106)
  Glucuronate pathway (uronate pathway) (M00014)
  Proline biosynthesis, glutamate => proline (M00015)
  C5 isoprenoid biosynthesis, mevalonate pathway (M00095)
  Acylglycerol degradation (M00098)
  Sphingosine biosynthesis (M00099)
  Sphingosine degradation (M00100)
  Cholesterol biosynthesis, FPP => cholesterol (M00101)
  Propanoyl-CoA metabolism, propanoyl-CoA => succinyl-CoA (M00741)
  Cytochrome bc1 complex respiratory unit (M00151)
  Cytochrome bc1 complex (M00152)
  Cytochrome c oxidase (M00154)
  UDP-Glc biosynthesis, Glc => UDP-Glc (M00549)
  Betaine biosynthesis, choline => betaine (M00555)
  Glycine cleavage system (M00621)
  Galactose degradation, Leloir pathway, galactose => alpha-D-glucose-1P (M00632)
  UDP-Gal biosynthesis, Gal => UDP-Gal (M00554)
  Sulfoglycolipids biosynthesis, ceramide/1-alkyl-2-acylglycerol => sulfatide/seminolipid (M00067)
  Glycosphingolipid biosynthesis, globo-series, LacCer => Gb4Cer (M00068)
  Glycosphingolipid biosynthesis, ganglio series, LacCer => GT3 (M00069)
  Glycosphingolipid biosynthesis, lacto-series, LacCer => Lc4Cer (M00070)
  Glycosphingolipid biosynthesis, neolacto-series, LacCer => nLc4Cer (M00071)
  N-glycosylation by oligosaccharyltransferase (M00072)
  N-glycan precursor trimming (M00073)
  N-glycan biosynthesis, complex type (M00075)
  Dermatan sulfate degradation (M00076)
  Chondroitin sulfate degradation (M00077)
  F-type ATPase, eukaryotes (M00158)
  V-type ATPase, eukaryotes (M00160)
  Heparan sulfate degradation (M00078)
  Keratan sulfate degradation (M00079)
  Fatty acid biosynthesis, initiation (M00082)
  Fatty acid biosynthesis, elongation (M00083)
  Pyruvate oxidation, pyruvate => acetyl-CoA (M00307)
  Fatty acid elongation in mitochondria (M00085)
  beta-Oxidation (M00087)
  Triacylglycerol biosynthesis (M00089)
  Phosphatidylcholine (PC) biosynthesis, choline => PC (M00090)
  Phosphatidylcholine (PC) biosynthesis, PE => PC (M00091)
  Phosphatidylethanolamine (PE) biosynthesis, ethanolamine => PE (M00092)
  Ceramide biosynthesis (M00094)
  beta-Oxidation, peroxisome, VLCFA (M00861)
  Fatty acid biosynthesis in mitochondria, animals (M00873)
  Heme biosynthesis, animals and fungi, glycine => heme (M00868)
  Tetrahydrobiopterin biosynthesis, GTP => BH4 (M00842)
  Arginine biosynthesis, ornithine => arginine (M00844)
  Glycogen degradation, glycogen => glucose-6P (M00855)
  Glycogen biosynthesis, glucose-1P => glycogen/starch (M00854)
  Lipoic acid biosynthesis, eukaryotes, octanoyl-ACP => dihydrolipoyl-H (M00882)
  Lipoic acid biosynthesis, animals and bacteria, octanoyl-ACP => dihydrolipoyl-H => dihydrolipoyl-E2 (M00883)
  Molybdenum cofactor biosynthesis, GTP => molybdenum cofactor (M00880)
  UDP-GlcNAc biosynthesis, eukaryotes, Fru-6P => UDP-GlcNAc (M00892)
  O-glycan biosynthesis, mannose type (core M3) (M00872)
  beta-Oxidation, peroxisome, tri/dihydroxycholestanoyl-CoA => choloyl/chenodeoxycholoyl-CoA (M00862)
  Pyrimidine deoxyribonucleotide biosynthesis, UDP => dTTP (M00938)
  Proline degradation, proline => glutamate (M00970)
  Proline metabolism (M00972)
  Guanine ribonucleotide degradation, GMP => Urate (M00959)
  CMP-Neu5Ac/Neu5Gc biosynthesis, animals, UDP-GlcNAc => CMP-Neu5Ac => CMP-Neu5Gc (M00955)
  Betaine metabolism, animals, betaine => glycine (M00974)
  Adenine ribonucleotide degradation, AMP => Urate (M00958)
  NAD biosynthesis, tryptophan => quinolinate => NAD (M00912)
  GDP-L-Fuc biosynthesis, GDP-Man => GDP-L-Fuc (M01016)
  C19-Steroid hormone biosynthesis (androgen backdoor pathway), pregnenolone => androsterone => dihydrotestosterone (M00977)
  GPI-anchor remodeling (M00983)
  UDP-GlcNAc biosynthesis, GlcNAc => UDP-GlcNAc (M01003)
  GDP-Man biosynthesis, Man => GDP-Man (M01015)
  GDP-L-Fuc biosynthesis, L-Fuc => GDP-L-Fuc (M01001)
  GDP-Man biosynthesis, Fru-6P => GDP-Man (M01000)
  C19-Steroid hormone biosynthesis, pregnenolone => testosterone => dihydrotestosterone (M00976)
